A KEGG organism pathway
Organism: Oreochromis niloticus (Nile tilapia) (Eukaryotes > Animals > Fishes > other Teleostei) (part 3 of 3)
Projected from a reference pathway through KEGG orthologs, so not all of it need apply to this organism.

## Further reactions
* N6-(L-1,3-Dicarboxypropyl)-L-lysine <=> L-Lysine. N6-(L-1,3-Dicarboxypropyl)-L-lysine + NADP+ + H2O <=> L-Lysine + 2-Oxoglutarate + NADPH + H+ (R00716, EC 1.5.1.8). Catalysed by alpha-aminoadipic semialdehyde synthase: aass.
* L-2-Aminoadipate <=> L-2-Aminoadipate 6-semialdehyde. L-2-Aminoadipate 6-semialdehyde + NAD+ + H2O <=> L-2-Aminoadipate + NADH + H+ (R03102, EC 1.2.1.31). Catalysed by aldehyde dehydrogenase family 7 member A1: aldh7a1.
* L-2-Aminoadipate <=> L-2-Aminoadipate 6-semialdehyde. L-2-Aminoadipate 6-semialdehyde + NADP+ + H2O <=> L-2-Aminoadipate + NADPH + H+ (R03103, EC 1.2.1.31). Catalysed by aldehyde dehydrogenase family 7 member A1: aldh7a1.
* Cephalosporin C <=> (7R)-7-(5-Carboxy-5-oxopentanoyl)aminocephalosporinate. Cephalosporin C + H2O + Oxygen <=> (7R)-7-(5-Carboxy-5-oxopentanoyl)aminocephalosporinate + Ammonia + Hydrogen peroxide (R07400, EC 1.4.3.3). Catalysed by D-amino-acid oxidase: dao (100707832).
* S-Adenosyl-L-methionine <=> S-Adenosylmethioninamine. S-Adenosyl-L-methionine + H+ <=> S-Adenosylmethioninamine + CO2 (R00178, EC 4.1.1.50). Catalysed by S-adenosylmethionine decarboxylase: amd1 (100699951).
* L-Arginine <=> Urea + L-Ornithine. L-Arginine + H2O <=> L-Ornithine + Urea (R00551, EC 3.5.3.1). Catalysed by arginase: arg2 (100700368), arg1 (100706482).
* L-Arginine <=> L-Citrulline. 2 L-Arginine + 4 Oxygen + 3 NADPH + 3 H+ <=> 2 Nitric oxide + 2 L-Citrulline + 3 NADP+ + 4 H2O (R00557, EC 1.14.13.39). Catalysed by nitric-oxide synthase, brain: nos1 (100534582).
* Propanoyl-CoA <=> (S)-Methylmalonyl-CoA. ATP + Propanoyl-CoA + HCO3- <=> ADP + Orthophosphate + (S)-Methylmalonyl-CoA (R01859, EC 6.4.1.3). Catalysed by propionyl-CoA carboxylase alpha subunit: pcca (100689799); propionyl-CoA carboxylase beta subunit: pccb (100698741).
* Isocitrate <=> 2-Oxoglutarate. Isocitrate + NAD+ <=> 2-Oxoglutarate + CO2 + NADH + H+ (R00709, EC 1.1.1.41). Catalysed by isocitrate dehydrogenase (NAD+): idh3a (100691871), 100692119, 100692487, idh3g (100707459), idh3b (100711999).
* Isocitrate <=> Oxalosuccinate. Isocitrate + NADP+ <=> Oxalosuccinate + NADPH + H+ (R01899, EC 1.1.1.42). Catalysed by isocitrate dehydrogenase: idh1 (100690661), 100702411, idh2 (100707874).
* Oxalosuccinate <=> 2-Oxoglutarate. Oxalosuccinate <=> 2-Oxoglutarate + CO2 (R00268, EC 1.1.1.42). Catalysed by isocitrate dehydrogenase: idh1, 100702411, idh2.
* (S)-Malate <=> Fumarate. (S)-Malate <=> Fumarate + H2O (R01082, EC 4.2.1.2). Catalysed by fumarate hydratase, class II: fh (100711722).
* D-Glucose 1-phosphate <=> alpha-D-Glucose 6-phosphate (R00959, EC 5.4.2.2). Catalysed by phosphoglucomutase: pgm1 (100534546), 100690054; phosphoglucomutase / phosphopentomutase: pgm2 (100700581).
* alpha-D-Glucose 6-phosphate <=> beta-D-Glucose 6-phosphate (R02739, EC 5.3.1.9). Catalysed by glucose-6-phosphate isomerase: gpib (100704840), gpia (100712428).
* beta-D-Glucose 6-phosphate <=> D-Glucono-1,5-lactone 6-phosphate. beta-D-Glucose 6-phosphate + NADP+ <=> D-Glucono-1,5-lactone 6-phosphate + NADPH + H+ (R02736, EC 1.1.1.363, 1.1.1.49). Catalysed by glucose-6-phosphate 1-dehydrogenase: g6pdh (100534544), g6pd (100703946); hexose-6-phosphate dehydrogenase: h6pd (100705236).
* D-Glucono-1,5-lactone 6-phosphate <=> 6-Phospho-D-gluconate. D-Glucono-1,5-lactone 6-phosphate + H2O <=> 6-Phospho-D-gluconate (R02035, EC 3.1.1.31). Catalysed by 6-phosphogluconolactonase: pgls (100709145); hexose-6-phosphate dehydrogenase: h6pd.
* 6-Phospho-D-gluconate <=> D-Ribulose 5-phosphate. 6-Phospho-D-gluconate + NADP+ <=> D-Ribulose 5-phosphate + CO2 + NADPH + H+ (R01528, EC 1.1.1.44). Catalysed by 6-phosphogluconate dehydrogenase: pgd (100705056).
* 6-Phospho-D-gluconate <=> D-Ribulose 5-phosphate. 6-Phospho-D-gluconate + NAD+ <=> D-Ribulose 5-phosphate + CO2 + NADH + H+ (R10221, EC 1.1.1.343). Catalysed by 6-phosphogluconate dehydrogenase: pgd.
* beta-D-Glucose 6-phosphate <=> D-Glucono-1,5-lactone 6-phosphate. beta-D-Glucose 6-phosphate + NAD+ <=> D-Glucono-1,5-lactone 6-phosphate + NADH + H+ (R10907, EC 1.1.1.363). Catalysed by glucose-6-phosphate 1-dehydrogenase: g6pdh, g6pd.
* alpha-D-Glucose 6-phosphate <=> beta-D-Fructose 6-phosphate (R02740, EC 5.3.1.9). Catalysed by glucose-6-phosphate isomerase: gpib, gpia.
* alpha-D-Glucose 6-phosphate <=> D-Fructose 6-phosphate (R13199, EC 5.3.1.9). Catalysed by glucose-6-phosphate isomerase: gpib, gpia.
* D-Glucose 1-phosphate <=> D-Glucose 6-phosphate (R08639, EC 5.4.2.2). Catalysed by phosphoglucomutase: pgm1, 100690054.
* D-Glucose 6-phosphate <=> D-Glucose. ATP + D-Glucose <=> ADP + D-Glucose 6-phosphate (R00299, EC 2.7.1.1, 2.7.1.2). Catalysed by hexokinase: hk1 (100534535), hki (100534536), 100690676, 100693640, hk2 (100694159), 100712396, 109202912; glucokinase: gck (100695414).
* D-Glucono-1,5-lactone <=> D-Gluconic acid. D-Glucono-1,5-lactone + H2O <=> D-Gluconic acid (R01519, EC 3.1.1.17). Catalysed by gluconolactonase: rgn (100693050).
* D-Gluconic acid <=> 6-Phospho-D-gluconate. ATP + D-Gluconic acid <=> ADP + 6-Phospho-D-gluconate (R01737, EC 2.7.1.12). Catalysed by gluconokinase: idnk (100694333).
* D-Glucose 6-phosphate <=> D-Glucose. D-Glucose 6-phosphate + H2O <=> D-Glucose + Orthophosphate (R00303, EC 3.1.3.9). Catalysed by glucose-6-phosphatase: g6pc1a.1 (100534530), g6pc2 (100699749), g6pc3 (100708552), g6pc1a.2 (100709522).
* D-Glucose 6-phosphate <=> D-Fructose 6-phosphate (R00771, EC 5.3.1.9). Catalysed by glucose-6-phosphate isomerase: gpib, gpia.
* D-Glucose 6-phosphate <=> 1D-myo-Inositol 3-phosphate (R07324, EC 5.5.1.4). Catalysed by myo-inositol-1-phosphate synthase: isyna1 (100704062).
* 1D-myo-Inositol 3-phosphate <=> myo-Inositol. 1D-myo-Inositol 3-phosphate + H2O <=> myo-Inositol + Orthophosphate (R01187, EC 3.1.3.25). Catalysed by myo-inositol-1(or 4)-monophosphatase: 100689806, 100696589, 100708678, 100712427.
* Starch <=> D-Glucose 1-phosphate. Starch + Orthophosphate <=> Amylose + D-Glucose 1-phosphate (R02111, EC 2.4.1.1). Catalysed by glycogen phosphorylase: pygl (100694493), pygb (100703215), pygmb (100706889), pygma (100711198); glycogen debranching enzyme: agla (100703226).
* Starch <=> Maltose + Dextrin. Starch <=> Dextrin + Maltose (R02112, EC 3.2.1.1). Catalysed by alpha-amylase: 100534494, 100701014, 109194289, 109195662, 109195663.
* Maltodextrin <=> Maltose. Maltodextrin + H2O <=> Maltose (R11262, EC 3.2.1.1). Catalysed by alpha-amylase: 100534494, 100701014, 109194289, 109195662, 109195663.
* alpha,alpha-Trehalose <=> D-Glucose. alpha,alpha-Trehalose + H2O <=> 2 D-Glucose (R00010, EC 3.2.1.28). Catalysed by alpha,alpha-trehalase: treh (106096425).
* Succinate <=> Succinyl-CoA. GTP + Succinate + CoA <=> GDP + Orthophosphate + Succinyl-CoA (R00432, EC 6.2.1.4). Catalysed by succinyl-CoA synthetase alpha subunit: suclg1 (100710696); succinyl-CoA synthetase beta subunit: suclg2 (100706460), sucla2 (100709891).
* Succinate <=> Succinyl-CoA. ITP + Succinate + CoA <=> IDP + Orthophosphate + Succinyl-CoA (R00727, EC 6.2.1.4). Catalysed by succinyl-CoA synthetase alpha subunit: suclg1; succinyl-CoA synthetase beta subunit: suclg2, sucla2.
* Succinate <=> Fumarate. Quinone + Succinate <=> Hydroquinone + Fumarate (R02164, EC 1.3.5.1). Catalysed by succinate dehydrogenase (ubiquinone) flavoprotein subunit: sdha (100692881); succinate dehydrogenase (ubiquinone) iron-sulfur subunit: 100705239, sdhb (100712084); succinate dehydrogenase (ubiquinone) cytochrome b560 subunit: sdhc (100694419); succinate dehydrogenase (ubiquinone) membrane anchor subunit: 100698799, sdhdb (109194175), 109199991.
* L-Threonine <=> Glycine. L-Threonine <=> Glycine + Acetaldehyde (R00751, EC 4.1.2.48). Catalysed by threonine aldolase: tha1 (100693061).
* L-Threonine <=> 2-Oxobutanoate. L-Threonine <=> 2-Oxobutanoate + Ammonia (R00996, EC 4.3.1.19). Catalysed by threonine dehydratase: 100696142; L-serine/L-threonine ammonia-lyase: sdsl, sds.
* Fe-coproporphyrin III <=> Coproporphyrin III. Fe-coproporphyrin III + 2 H+ <=> Coproporphyrin III + Fe2+ (R11329, EC 4.99.1.9). Catalysed by protoporphyrin/coproporphyrin ferrochelatase: fech.
* Aminofructose 6-phosphate <=> Iminoerythrose 4-phosphate. Aminofructose 6-phosphate + D-Ribose 5-phosphate <=> Iminoerythrose 4-phosphate + Sedoheptulose 7-phosphate (R06590, EC 2.2.1.1). Catalysed by transketolase: tktb, 100691863, tkt.
* Cadaverine <=> 5-Aminopentanal. Cadaverine + H2O + Oxygen <=> 5-Aminopentanal + Ammonia + Hydrogen peroxide (R06740, EC 1.4.3.21). Catalysed by primary-amine oxidase: aoc2.
* AMP <=> ADP. ADP + H2O <=> AMP + Orthophosphate (R00122, EC 3.6.1.5). Catalysed by apyrase: entpd3, entpd1.
* AMP <=> ADP. ATP + AMP <=> 2 ADP (R00127, EC 2.7.4.3). Catalysed by adenylate kinase: ak4 (100690396), ak1 (100693642), 100705759, ak8 (100706159), ak5 (100708901), ak2 (100709814), 100710177, ak7b (100710543); adenylate kinase: ak6 (100700413); adenylate/nucleoside-diphosphate kinase: ak9.
* AMP <=> IMP. AMP + H2O <=> IMP + Ammonia (R00181, EC 3.5.4.6). Catalysed by AMP deaminase: ampd2a (100692415), ampd3a (100694225), ampd3b (100697636), ampd2b (100709506), ampd1 (100712026).
* IMP <=> 1-(5'-Phosphoribosyl)-5-formamido-4-imidazolecarboxamide. IMP + H2O <=> 1-(5'-Phosphoribosyl)-5-formamido-4-imidazolecarboxamide (R01127, EC 3.5.4.10). Catalysed by phosphoribosylaminoimidazolecarboxamide formyltransferase / IMP cyclohydrolase: atic (100701729).
* IMP <=> Xanthosine 5'-phosphate. IMP + NAD+ + H2O <=> Xanthosine 5'-phosphate + NADH + H+ (R01130, EC 1.1.1.205). Catalysed by IMP dehydrogenase: impdh2 (100690015), impdh1b (100693341), impdh1a (100701529).
* Xanthosine 5'-phosphate <=> Xanthine. Xanthosine 5'-phosphate + Diphosphate <=> Xanthine + 5-Phospho-alpha-D-ribose 1-diphosphate (R02142, EC 2.4.2.8). Catalysed by hypoxanthine phosphoribosyltransferase: hprt1l (100698553), hprt1 (100703204).
* Xanthosine 5'-phosphate <=> Xanthosine. Xanthosine 5'-phosphate + H2O <=> Xanthosine + Orthophosphate (R02719, EC 3.1.3.5). Catalysed by 5'-nucleotidase: nt5c1bb (100693789), nt5m (100694202), nt5c2l1 (100698477), 100698595, nt5c2b (100699417), nt5c1aa (100702443), nt5c2a (100704013), 100708436; 5'-nucleotidase: 100696913, nt5e (100709975).
* Xanthosine <=> Xanthine. Xanthosine + Orthophosphate <=> Xanthine + alpha-D-Ribose 1-phosphate (R02297, EC 2.4.2.1). Catalysed by purine-nucleoside phosphorylase: pnp5a (100690200), pnp6 (100698195), pnp4a (100699839), 100707455.
* AMP <=> ADP. Nucleoside triphosphate + AMP <=> NDP + ADP (R00333, EC 2.7.4.10). Catalysed by nucleoside-triphosphate--adenylate kinase: ak3 (100706813).
* L-Asparagine <=> L-Aspartate. L-Asparagine + H2O <=> L-Aspartate + Ammonia (R00485, EC 3.5.1.1). Catalysed by L-asparaginase / beta-aspartyl-peptidase: asrgl1 (100701207), si:dkey-103j14.5 (100709044).
* Sulfate <=> Adenylyl sulfate. ATP + Sulfate <=> Diphosphate + Adenylyl sulfate (R00529, EC 2.7.7.4). Catalysed by 3'-phosphoadenosine 5'-phosphosulfate synthase: 100695448, papss1 (100705249).
* L-Asparagine <=> L-Aspartate. ATP + L-Aspartate + L-Glutamine + H2O <=> AMP + Diphosphate + L-Asparagine + L-Glutamate (R00578, EC 6.3.5.4). Catalysed by asparagine synthase (glutamine-hydrolysing): asns (100693316).
* N-Acetylornithine <=> L-Ornithine. N-Acetylornithine + H2O <=> Acetate + L-Ornithine (R00669, EC 3.5.1.14). Catalysed by aminoacylase: acy1 (100694810).
* (S)-Lactate <=> Pyruvate. (S)-Lactate + NAD+ <=> Pyruvate + NADH + H+ (R00703, EC 1.1.1.27). Catalysed by L-lactate dehydrogenase: ldha (100534427), ldhba (100694281), ldhbb (100702713).
* Ethanol <=> Acetaldehyde. Ethanol + NADP+ <=> Acetaldehyde + NADPH + H+ (R00746, EC 1.1.1.2). Catalysed by alcohol dehydrogenase (NADP+): akr1a1a (100534433), akr1a1b (100697867).
* Ethanol <=> Acetaldehyde. Ethanol + NAD+ <=> Acetaldehyde + NADH + H+ (R00754, EC 1.1.1.1). Catalysed by S-(hydroxymethyl)glutathione dehydrogenase / alcohol dehydrogenase: 100695823, 100702001, 100702265, 100702534, 100702802, 100706008.
* 5-Phosphoribosylamine <=> 5-Phospho-alpha-D-ribose 1-diphosphate. 5-Phosphoribosylamine + Diphosphate + L-Glutamate <=> L-Glutamine + 5-Phospho-alpha-D-ribose 1-diphosphate + H2O (R01072, EC 2.4.2.14). Catalysed by amidophosphoribosyltransferase: ppat (100712173).
* L-Leucine <=> 4-Methyl-2-oxopentanoate. L-Leucine + 2-Oxoglutarate <=> 4-Methyl-2-oxopentanoate + L-Glutamate (R01090, EC 2.6.1.42). Catalysed by branched-chain amino acid aminotransferase: bcat1, bcat2.
* Butanoyl-CoA <=> Crotonoyl-CoA. Butanoyl-CoA + FAD <=> FADH2 + Crotonoyl-CoA (R01175, EC 1.3.3.6, 1.3.8.1, 1.3.8.7). Catalysed by acyl-CoA oxidase: acox3, acox1; butyryl-CoA dehydrogenase: acads (100699540); acyl-CoA dehydrogenase: acadm (100693621); short-chain 2-methylacyl-CoA dehydrogenase: acadsb (100692418).
* alpha-D-Glucose <=> beta-D-Glucose (R01602, EC 5.1.3.3). Catalysed by aldose 1-epimerase: galm (100694639).
* beta-D-Glucose <=> beta-D-Glucose 6-phosphate. ATP + beta-D-Glucose <=> ADP + beta-D-Glucose 6-phosphate (R01600, EC 2.7.1.1, 2.7.1.2). Catalysed by hexokinase: hk1, hki, 100690676, 100693640, hk2, 100712396, 109202912; glucokinase: gck.
* beta-D-Glucose <=> beta-D-Glucose 6-phosphate. beta-D-Glucose + ADP <=> beta-D-Glucose 6-phosphate + AMP (R09086, EC 2.7.1.147). Catalysed by ADP-dependent glucokinase: adpgk (100698586), adpgk2 (100699774).
* alpha-D-Glucose <=> alpha-D-Glucose 6-phosphate. ATP + alpha-D-Glucose <=> ADP + alpha-D-Glucose 6-phosphate (R01786, EC 2.7.1.1, 2.7.1.2). Catalysed by hexokinase: hk1, hki, 100690676, 100693640, hk2, 100712396, 109202912; glucokinase: gck.
* (S)-3-Hydroxybutanoyl-CoA <=> Acetoacetyl-CoA. (S)-3-Hydroxybutanoyl-CoA + NAD+ <=> Acetoacetyl-CoA + NADH + H+ (R01975, EC 1.1.1.35). Catalysed by 3-hydroxyacyl-CoA dehydrogenase: hadh (100704813); enoyl-CoA hydratase / 3-hydroxyacyl-CoA dehydrogenase / 3,2-trans-enoyl-CoA isomerase: ehhadh (100709434).
* 2-Hexaprenyl-3-methyl-5-hydroxy-6-methoxy-1,4-benzoquinone <=> Ubiquinone-6. 2-Hexaprenyl-3-methyl-5-hydroxy-6-methoxy-1,4-benzoquinone + S-Adenosyl-L-methionine <=> Ubiquinone-6 + S-Adenosyl-L-homocysteine (R02175, EC 2.1.1.64). Catalysed by polyprenyldihydroxybenzoate methyltransferase / 3-demethylubiquinol 3-O-methyltransferase: coq3.
* Bilirubin <=> Bilirubin beta-diglucuronide. 2 UDP-glucuronate + Bilirubin <=> 2 UDP + Bilirubin beta-diglucuronide (R02389, EC 2.4.1.17). Catalysed by glucuronosyltransferase: 100534482, 100692828, 100694509, 100694776, ugt5d1 (100695035), 100701704, 100705564, 100706335, 100707235, 100708034, 100708305, 102076912, 102077353, 102077549, 106096794, 106098479, 109194418, 109196189, 109201007, 109203870, 109204525, 109204526, 109204527, 109204569, 112841630, 112841656.
* Bilirubin beta-diglucuronide <=> D-Urobilinogen. Bilirubin beta-diglucuronide + 2 H2O + 3 Reduced acceptor <=> D-Urobilinogen + 2 D-Glucuronate + 3 Acceptor (R04979, EC 3.2.1.31). Catalysed by beta-glucuronidase: gusb (100699240), 100708292.
* Bilirubin <=> Biliverdin. Bilirubin + NAD+ <=> Biliverdin + NADH + H+ (R02391, EC 1.3.1.24). Catalysed by biliverdin reductase: blvra (100707226); biliverdin reductase / flavin reductase: blvrb (100702669).
* Bilirubin <=> Biliverdin. Bilirubin + NADP+ <=> Biliverdin + NADPH + H+ (R02393, EC 1.3.1.24). Catalysed by biliverdin reductase: blvra; biliverdin reductase / flavin reductase: blvrb.
* Prunasin <=> Mandelonitrile. Prunasin + H2O <=> Mandelonitrile + D-Glucose (R02558, EC 3.2.1.21). Catalysed by beta-glucosidase: gba3.
* Long-chain acyl-CoA <=> Long-chain fatty acid. Long-chain acyl-CoA + H2O <=> Long-chain fatty acid + CoA (R09450, EC 3.1.2.2). Catalysed by acyl-coenzyme A thioesterase 1/2/4: 100693079, 100693577, 100695571, 100701020, 100701293, 100702363, 100703170, 100705734, 100707085, 100710645, 102079261, 102082590, 102083168, 106097657, 109202219, 109202818, 109204650, 112842744; acyl-coenzyme A thioesterase THEM4: them4 (100702377); acyl-coenzyme A thioesterase 7: acot7 (100693869).
* Long-chain acyl-CoA <=> Long-chain alcohol. Long-chain acyl-CoA + 2 NADPH + 2 H+ <=> Long-chain alcohol + 2 NADP+ + CoA (R10104, EC 1.2.1.84). Catalysed by alcohol-forming fatty acyl-CoA reductase: far1 (100692591), si:dkey-97m3.1 (100698773).
* Prunasin <=> Amygdalin. Prunasin + D-Glucose <=> Amygdalin + H2O (R02985, EC 3.2.1.21). Catalysed by beta-glucosidase: gba3.
* (S)-3-Hydroxybutanoyl-CoA <=> Crotonoyl-CoA. (S)-3-Hydroxybutanoyl-CoA <=> Crotonoyl-CoA + H2O (R03026, EC 4.2.1.17). Catalysed by enoyl-CoA hydratase: echs1 (100689827); enoyl-CoA hydratase / 3-hydroxyacyl-CoA dehydrogenase / 3,2-trans-enoyl-CoA isomerase: ehhadh; enoyl-CoA hydratase / long-chain 3-hydroxyacyl-CoA dehydrogenase: hadhab (100703423), hadhaa (100704158).
* (S)-2-Methylbutanoyl-CoA <=> 2-Methylbut-2-enoyl-CoA. (S)-2-Methylbutanoyl-CoA + Acceptor <=> 2-Methylbut-2-enoyl-CoA + Reduced acceptor (R03172, EC 1.3.8.1, 1.3.8.5, 1.3.8.7). Catalysed by butyryl-CoA dehydrogenase: acads; acyl-CoA dehydrogenase: acadm; short-chain 2-methylacyl-CoA dehydrogenase: acadsb.
* Links (S)-2-Methylbutanoyl-CoA and CoA. (S)-2-Methylbutanoyl-CoA + Enzyme N6-(dihydrolipoyl)lysine <=> CoA + [Dihydrolipoyllysine-residue (2-methylpropanoyl)transferase] S-(2-methylbutanoyl)dihydrolipoyllysine (R03174, EC 2.3.1.168). Catalysed by 2-oxoisovalerate dehydrogenase E2 component (dihydrolipoyl transacylase): dbt (100691740).
* Lathosterol <=> 5alpha-Cholest-8-en-3beta-ol (R03353, EC 5.3.3.5). Catalysed by cholestenol Delta-isomerase: ebp.
* Calcidiol <=> Vitamin D3. Calcidiol + [Oxidized NADPH---hemoprotein reductase] + H2O <=> Vitamin D3 + [Reduced NADPH---hemoprotein reductase] + Oxygen (R03611, EC 1.14.14.24). Catalysed by vitamin D 25-hydroxylase: cyp2r1 (100695816).
* 5-Phosphoribosylamine <=> 5'-Phosphoribosylglycinamide. ATP + 5-Phosphoribosylamine + Glycine <=> ADP + Orthophosphate + 5'-Phosphoribosylglycinamide (R04144, EC 6.3.4.13). Catalysed by phosphoribosylamine--glycine ligase / phosphoribosylglycinamide formyltransferase / phosphoribosylformylglycinamidine cyclo-ligase: gart (100706422).
* 5'-Phosphoribosylglycinamide <=> 5'-Phosphoribosyl-N-formylglycinamide. 10-Formyltetrahydrofolate + 5'-Phosphoribosylglycinamide <=> Tetrahydrofolate + 5'-Phosphoribosyl-N-formylglycinamide (R04325, EC 2.1.2.2). Catalysed by phosphoribosylamine--glycine ligase / phosphoribosylglycinamide formyltransferase / phosphoribosylformylglycinamidine cyclo-ligase: gart.
* 5'-Phosphoribosyl-N-formylglycinamide <=> 2-(Formamido)-N1-(5'-phosphoribosyl)acetamidine. ATP + 5'-Phosphoribosyl-N-formylglycinamide + L-Glutamine + H2O <=> ADP + Orthophosphate + 2-(Formamido)-N1-(5'-phosphoribosyl)acetamidine + L-Glutamate (R04463, EC 6.3.5.3). Catalysed by phosphoribosylformylglycinamidine synthase: pfas (100704221).
* 2-(Formamido)-N1-(5'-phosphoribosyl)acetamidine <=> Aminoimidazole ribotide. ATP + 2-(Formamido)-N1-(5'-phosphoribosyl)acetamidine <=> ADP + Orthophosphate + Aminoimidazole ribotide (R04208, EC 6.3.3.1). Catalysed by phosphoribosylamine--glycine ligase / phosphoribosylglycinamide formyltransferase / phosphoribosylformylglycinamidine cyclo-ligase: gart.
* 1-(5-Phospho-D-ribosyl)-5-amino-4-imidazolecarboxylate <=> Aminoimidazole ribotide. 1-(5-Phospho-D-ribosyl)-5-amino-4-imidazolecarboxylate <=> Aminoimidazole ribotide + CO2 (R04209, EC 4.1.1.21). Catalysed by phosphoribosylaminoimidazole carboxylase / phosphoribosylaminoimidazole-succinocarboxamide synthase: 100704318, 102077476, 102078617, 102079785, paics (109194371), 109199026, 109199183.
* 1-(5-Phospho-D-ribosyl)-5-amino-4-imidazolecarboxylate <=> 1-(5'-Phosphoribosyl)-5-amino-4-(N-succinocarboxamide)-imidazole. ATP + 1-(5-Phospho-D-ribosyl)-5-amino-4-imidazolecarboxylate + L-Aspartate <=> ADP + Orthophosphate + 1-(5'-Phosphoribosyl)-5-amino-4-(N-succinocarboxamide)-imidazole (R04591, EC 6.3.2.6). Catalysed by phosphoribosylaminoimidazole carboxylase / phosphoribosylaminoimidazole-succinocarboxamide synthase: 100704318, 102077476, 102078617, 102079785, paics, 109199026, 109199183.
* 1-(5'-Phosphoribosyl)-5-amino-4-(N-succinocarboxamide)-imidazole <=> 1-(5'-Phosphoribosyl)-5-amino-4-imidazolecarboxamide. 1-(5'-Phosphoribosyl)-5-amino-4-(N-succinocarboxamide)-imidazole <=> Fumarate + 1-(5'-Phosphoribosyl)-5-amino-4-imidazolecarboxamide (R04559, EC 4.3.2.2). Catalysed by adenylosuccinate lyase: 100700633, 100706371, 100706639, 109194363.
* 1-(5'-Phosphoribosyl)-5-amino-4-imidazolecarboxamide <=> 1-(5'-Phosphoribosyl)-5-formamido-4-imidazolecarboxamide. 10-Formyltetrahydrofolate + 1-(5'-Phosphoribosyl)-5-amino-4-imidazolecarboxamide <=> Tetrahydrofolate + 1-(5'-Phosphoribosyl)-5-formamido-4-imidazolecarboxamide (R04560, EC 2.1.2.3). Catalysed by phosphoribosylaminoimidazolecarboxamide formyltransferase / IMP cyclohydrolase: atic.
* (2S,3S)-3-Hydroxy-2-methylbutanoyl-CoA <=> 2-Methylacetoacetyl-CoA. (2S,3S)-3-Hydroxy-2-methylbutanoyl-CoA + NAD+ <=> 2-Methylacetoacetyl-CoA + NADH + H+ (R04203, EC 1.1.1.178, 1.1.1.35). Catalysed by 3-hydroxyacyl-CoA dehydrogenase: hadh; enoyl-CoA hydratase / 3-hydroxyacyl-CoA dehydrogenase / 3,2-trans-enoyl-CoA isomerase: ehhadh; 3-hydroxyacyl-CoA dehydrogenase / 3-hydroxy-2-methylbutyryl-CoA dehydrogenase: hsd17b10 (100708936).
* (2S,3S)-3-Hydroxy-2-methylbutanoyl-CoA <=> 2-Methylbut-2-enoyl-CoA. (2S,3S)-3-Hydroxy-2-methylbutanoyl-CoA <=> 2-Methylbut-2-enoyl-CoA + H2O (R04204, EC 4.2.1.17). Catalysed by enoyl-CoA hydratase: echs1; enoyl-CoA hydratase / 3-hydroxyacyl-CoA dehydrogenase / 3,2-trans-enoyl-CoA isomerase: ehhadh; enoyl-CoA hydratase / long-chain 3-hydroxyacyl-CoA dehydrogenase: hadhab, hadhaa.
* Lathosterol <=> 7-Dehydrocholesterol. Lathosterol + 2 Ferrocytochrome b5 + Oxygen + 2 H+ <=> 7-Dehydrocholesterol + 2 Ferricytochrome b5 + 2 H2O (R07215, EC 1.14.19.20). Catalysed by Delta7-sterol 5-desaturase: sc5d, 100696185.
* 1,7-Dimethylxanthine <=> 5-Acetylamino-6-formylamino-3-methyluracil (R07940, EC 2.3.1.5). Catalysed by arylamine N-acetyltransferase: 100704032, nat1 (100704303).
* 1,7-Dimethylxanthine <=> 1,7-Dimethyluric acid. 1,7-Dimethylxanthine + Oxygen + H2O <=> 1,7-Dimethyluric acid + Hydrogen peroxide (R07977, EC 1.17.3.2). Catalysed by xanthine dehydrogenase/oxidase: xdh (100706331).
* alpha-D-Glucose <=> alpha-D-Glucose 6-phosphate. alpha-D-Glucose + ADP <=> alpha-D-Glucose 6-phosphate + AMP (R09085, EC 2.7.1.147). Catalysed by ADP-dependent glucokinase: adpgk, adpgk2.
* Very-long-chain (3R)-3-hydroxyacyl-CoA <=> Very-long-chain 3-oxoacyl-CoA. Very-long-chain (3R)-3-hydroxyacyl-CoA + NADP+ <=> Very-long-chain 3-oxoacyl-CoA + NADPH + H+ (R10826, EC 1.1.1.330). Catalysed by 17beta-estradiol 17-dehydrogenase / very-long-chain 3-oxoacyl-CoA reductase: hsd20b2 (100534526), hsd17b12a (100698702), hsd17b12b (100703825).
* Very-long-chain (3R)-3-hydroxyacyl-CoA <=> Very-long-chain trans-2,3-dehydroacyl-CoA. Very-long-chain (3R)-3-hydroxyacyl-CoA <=> Very-long-chain trans-2,3-dehydroacyl-CoA + H2O (R10827, EC 4.2.1.134). Catalysed by very-long-chain (3R)-3-hydroxyacyl-CoA dehydratase: hacd3 (100693501), hacd2 (100698433), 100702753, hacd1 (100709129), hacd4 (100712248).
* Very-long-chain trans-2,3-dehydroacyl-CoA <=> Very-long-chain acyl-CoA. Very-long-chain acyl-CoA + NADP+ <=> Very-long-chain trans-2,3-dehydroacyl-CoA + NADPH + H+ (R10828, EC 1.3.1.93). Catalysed by very-long-chain enoyl-CoA reductase: tecra (100699909), tecrb (100701654), tecrl2a (100710535).
* UDP-glucose <=> D-Glucose 1-phosphate. UDP-glucose + H2O <=> UMP + D-Glucose 1-phosphate (R00287, EC 3.6.1.9). Catalysed by ectonucleotide pyrophosphatase/phosphodiesterase family member 1/3: enpp1 (100691991), 100709923.
* UDP-glucose <=> D-Glucose 1-phosphate. UTP + D-Glucose 1-phosphate <=> Diphosphate + UDP-glucose (R00289, EC 2.7.7.9). Catalysed by UTP--glucose-1-phosphate uridylyltransferase: 100710204, ugp2b (100711710).
* UDP-glucose <=> Amylose. UDP-glucose + Amylose <=> UDP + Amylose (R00292, EC 2.4.1.11). Catalysed by glycogen synthase: gys2 (100694004), gys1 (100694442); glycogenin: gyg2 (100705109), 100711459, gyg1 (100712341).
* D-Fructose <=> D-Fructose 6-phosphate. ATP + D-Fructose <=> ADP + D-Fructose 6-phosphate (R00760, EC 2.7.1.1). Catalysed by hexokinase: hk1, hki, 100690676, 100693640, hk2, 100712396, 109202912.
* Sucrose <=> D-Fructose. Sucrose + H2O <=> D-Fructose + D-Glucose (R00801, EC 3.2.1.20). Catalysed by maltase-glucoamylase: 100694894, si (100698032); lysosomal alpha-glucosidase: gaa (100691577), gaa2 (100695517); neutral alpha-glucosidase C: ganc (100699107).
* (S)-3-Methyl-2-oxopentanoic acid + Enzyme N6-(lipoyl)lysine <=> [Dihydrolipoyllysine-residue (2-methylpropanoyl)transferase] S-(2-methylbutanoyl)dihydrolipoyllysine + CO2 (R04225, EC 1.2.4.4). Catalysed by 2-oxoisovalerate dehydrogenase E1 component subunit alpha: bckdha (100706080); 2-oxoisovalerate dehydrogenase E1 component subunit beta: bckdhb (100693722).
* Episterol + 2 Ferrocytochrome b5 + Oxygen + 2 H+ <=> 5,7,24(28)-Ergostatrienol + 2 Ferricytochrome b5 + 2 H2O (R07505). Catalysed by Delta7-sterol 5-desaturase: sc5d, 100696185.
* Enzyme N6-(dihydrolipoyl)lysine + NAD+ <=> Enzyme N6-(lipoyl)lysine + NADH + H+ (R07618, EC 1.8.1.4). Catalysed by dihydrolipoyl dehydrogenase: dld.

## Other genes on the map
* pdhx (100708056): dihydrolipoamide dehydrogenase-binding protein of pyruvate dehydrogenase complex [K13997]
* bpnt2 (100710795): inositol monophosphatase 3 [K15759; EC 3.1.3.7]

This pathway is Biosynthesis of secondary metabolites - Oreochromis niloticus (Nile tilapia).
KEGG pathway onl01110

## Modules complete in this genome
* C10-C20 isoprenoid biosynthesis, non-plant eukaryotes (M00367)
* C5 isoprenoid biosynthesis, mevalonate pathway (M00095)
* Heme biosynthesis, animals and fungi, glycine => heme (M00868)
